P1_D1 (Mvgnu/glyclact): Vitamin B12 and protoheme metabolism
Organism: an organism or community that the file does not name
3 reactions and 1 gene.
The model file names no subsystems; reactions are grouped by the subsystem or pathway that their identifiers have in BiGG, VMH, KEGG or MetaCyc, so a group may be only a fragment of its pathway.

reaction | equation | compartment | EC | gene rule | PMID
GDOCBIK | Adenosyl cobinamide + GTP <-> Adenosyl cobinamide phosphate + GDP + H+ | cytosol | - | - | -
SAMU3 | S-Adenosyl-L-methionine + 7 H+ + Uroporphyrinogen III -> S-Adenosyl-L-homocysteine + Precorrin-1 | cytosol | - | LEKOLBFH_00786 | -
ALMPC | S-Adenosyl-L-methionine + Precorrin-1 -> S-Adenosyl-L-homocysteine + Dihydrosirohydrochlorin + 8 H+ | cytosol | - | LEKOLBFH_00786 | -